Path2Models BMID000000140606: Chloroalkane and chloroalkene degradation
Organism: Actinobacillus pleuropneumoniae serotype 7 (strain AP76)
3 reactions and 4 genes.
The model assigns no subsystems; reactions are grouped by the KEGG pathway of their KEGG reaction, so a group may be only a fragment of its pathway. Arrows are two-way because the pipeline did not curate directions.

1. R05351, EC 1.1.1.-
   H(+) + NADH(2-) + acetyl-CoA(4-) <-> CoA + oxirane + NAD(+)  (intracellular)
   Genes: APP7_1949

2. trans-3-Chloro-2-propene-1-ol:NAD+ oxidoreductase, EC 1.1.1.1
   H(+) + NADH(2-) + trans-3-Chloroallyl aldehyde <-> 3-chloroprop-2-en-1-ol + NAD(+)  (intracellular)
   Genes: APP7_1068 or APP7_1259 or APP7_2047

3. cis-3-chloro-2-propene-1-ol:NAD+ oxidoreductase, EC 1.1.1.1
   H(+) + NADH(2-) + cis-3-Chloroallyl aldehyde <-> cis-3-chloroprop-2-en-1-ol + NAD(+)  (intracellular)
   Genes: APP7_1068 or APP7_1259 or APP7_2047